Transport, extracellular in Propionibacterium propionicum F0230a
Subsystem of AGORA 1.03 Propionibacterium propionicum F0230a, a genome-scale metabolic model of Propionibacterium propionicum F0230a. It holds 152 reactions and 83 genes.

reaction | equation | compartment | EC | gene rule | PMID
12DGR180ti: 1,2 diacylglycerol transport (extracellular to cytoplasm, n-C18:0) | 1,2-Diacyl-sn-glycerol (dioctadecanoyl, n-C18:0) [extracellular space] -> 1,2-Diacyl-sn-glycerol (dioctadecanoyl, n-C18:0) [cytosol] | several | - | - | -
2DMMQ8abc: 2-Demethylmenaquinone 8 uptake via ABC transporter | 2-Demethylmenaquinone 8 [extracellular space] + ATP [cytosol] + H2O [cytosol] -> 2-Demethylmenaquinone 8 [cytosol] + ADP [cytosol] + H+ [cytosol] + phosphate [cytosol] | several | - | - | -
2OBUTt2r: 2-Oxobutanoate transport via proton symport, reversible | 2-Oxobutanoate [extracellular space] + H+ [extracellular space] <-> 2-Oxobutanoate [cytosol] + H+ [cytosol] | several | - | - | -
4ABZt2: 4-aminobenzoic acid transport via proton symport | 4-Aminobenzoate [extracellular space] + H+ [extracellular space] -> 4-Aminobenzoate [cytosol] + H+ [cytosol] | several | - | - | -
ACALDt: Acetaldehyde Reversible Transport | acetaldehyde [extracellular space] <-> acetaldehyde [cytosol] | several | - | - | -
ACGApts: N-Acetyl-D-glucosamine transport via PEP:Pyr PTS | N-acetyl-D-glucosamine [extracellular space] + Phosphoenolpyruvate [cytosol] -> N-acetyl-D-glucosamine 6-phosphate(2-) [cytosol] + pyruvate [cytosol] | several | - | (g.27741.CDS.648 or g.27741.CDS.291 or g.27741.CDS.1725) and g.27741.CDS.1866 and unknown genes | -
ACt2r: Acetate Reversible Transport via Proton Symport | acetate [extracellular space] + H+ [extracellular space] <-> acetate [cytosol] + H+ [cytosol] | several | - | - | -
ADEt2r: adenine transport in via proton symport, reversible | Adenine [extracellular space] + H+ [extracellular space] <-> Adenine [cytosol] + H+ [cytosol] | several | - | - | -
ADOCBLabc: Adenosylcobalamin transport via ABC system | Adenosylcobalamin [extracellular space] + ATP [cytosol] + H2O [cytosol] -> Adenosylcobalamin [cytosol] + ADP [cytosol] + H+ [cytosol] + phosphate [cytosol] | several | - | g.27741.CDS.2780 and unknown gene and g.27741.CDS.2619 | -
ALAASPabc: L-alanyl-L-aspartate transport via ABC system | L-alanyl-L-aspartate [extracellular space] + ATP [cytosol] + H2O [cytosol] -> ADP [cytosol] + L-alanyl-L-aspartate [cytosol] + H+ [cytosol] + phosphate [cytosol] | several | - | (g.27741.CDS.2312 or g.27741.CDS.1296 or g.27741.CDS.604) or g.27741.CDS.2924 or (g.27741.CDS.2676 or g.27741.CDS.1586) or g.27741.CDS.1146 or (g.27741.CDS.2474 or g.27741.CDS.73) | -
ALAGLNabc: L-alanyl-L-glutamine transport via ABC system | L-alanyl-L-glutamine [extracellular space] + ATP [cytosol] + H2O [cytosol] -> ADP [cytosol] + L-alanyl-L-glutamine [cytosol] + H+ [cytosol] + phosphate [cytosol] | several | - | (g.27741.CDS.604 or g.27741.CDS.1296 or g.27741.CDS.2312) or g.27741.CDS.2924 or (g.27741.CDS.1586 or g.27741.CDS.2676) or g.27741.CDS.1146 or (g.27741.CDS.2474 or g.27741.CDS.73) | -
ALAGLUabc: L-alanyl-L-glutamate transport via ABC system | L-alanyl-L-glutamate [extracellular space] + ATP [cytosol] + H2O [cytosol] -> ADP [cytosol] + L-alanyl-L-glutamate [cytosol] + H+ [cytosol] + phosphate [cytosol] | several | - | (g.27741.CDS.1296 or g.27741.CDS.2312 or g.27741.CDS.604) or g.27741.CDS.2924 or (g.27741.CDS.1586 or g.27741.CDS.2676) or g.27741.CDS.1146 or (g.27741.CDS.73 or g.27741.CDS.2474) | -
ALAGLYabc: L-alanylglycine transport via ABC system | L-alanylglycine [extracellular space] + ATP [cytosol] + H2O [cytosol] -> ADP [cytosol] + L-alanylglycine [cytosol] + H+ [cytosol] + phosphate [cytosol] | several | - | (g.27741.CDS.2312 or g.27741.CDS.1296 or g.27741.CDS.604) or g.27741.CDS.2924 or (g.27741.CDS.1586 or g.27741.CDS.2676) or g.27741.CDS.1146 or (g.27741.CDS.73 or g.27741.CDS.2474) | -
ALAHISabc: L-alanyl-L-histidine transport via ABC system | L-alanyl-L-histidine [extracellular space] + ATP [cytosol] + H2O [cytosol] -> ADP [cytosol] + L-alanyl-L-histidine [cytosol] + H+ [cytosol] + phosphate [cytosol] | several | - | (g.27741.CDS.1296 or g.27741.CDS.2312 or g.27741.CDS.604) or g.27741.CDS.2924 or (g.27741.CDS.2676 or g.27741.CDS.1586) or g.27741.CDS.1146 or (g.27741.CDS.2474 or g.27741.CDS.73) | -
ALALEUabc: L-alanyl-L-leucine transport via ABC system | L-alanyl-L-leucine [extracellular space] + ATP [cytosol] + H2O [cytosol] -> ADP [cytosol] + L-alanyl-L-leucine [cytosol] + H+ [cytosol] + phosphate [cytosol] | several | - | (g.27741.CDS.1296 or g.27741.CDS.2312 or g.27741.CDS.604) or g.27741.CDS.2924 or (g.27741.CDS.1586 or g.27741.CDS.2676) or g.27741.CDS.1146 or (g.27741.CDS.2474 or g.27741.CDS.73) | -
ALATHRabc: L-alanyl-L-threonine transport via ABC system | L-alanyl-L-threonine [extracellular space] + ATP [cytosol] + H2O [cytosol] -> ADP [cytosol] + L-alanyl-L-threonine [cytosol] + H+ [cytosol] + phosphate [cytosol] | several | - | (g.27741.CDS.604 or g.27741.CDS.1296 or g.27741.CDS.2312) or g.27741.CDS.2924 or (g.27741.CDS.1586 or g.27741.CDS.2676) or g.27741.CDS.1146 or (g.27741.CDS.73 or g.27741.CDS.2474) | -
ALAt2r: L-Alanine Reversible Transport via Proton Symport | L-alanine [extracellular space] + H+ [extracellular space] <-> L-alanine [cytosol] + H+ [cytosol] | several | - | - | -
ARBTpts: arbutin transport via PEP:Pyr PTS | Arbutin [extracellular space] + Phosphoenolpyruvate [cytosol] -> Arbutin 6-phosphate [cytosol] + pyruvate [cytosol] | several | - | (g.27741.CDS.291 or g.27741.CDS.1725 or g.27741.CDS.648) and g.27741.CDS.1866 and g.27741.CDS.748 and g.27741.CDS.748 and g.27741.CDS.748 | -
ARBabc: L-arabinose transport via ABC system | L-arabinose [extracellular space] + ATP [cytosol] + H2O [cytosol] -> ADP [cytosol] + L-arabinose [cytosol] + H+ [cytosol] + phosphate [cytosol] | several | 3.6.3.17 | g.27741.CDS.1484 | -
ARGt2r: L-arganine reversible transport via proton symport | L-argininium(1+) [extracellular space] + H+ [extracellular space] <-> L-argininium(1+) [cytosol] + H+ [cytosol] | several | - | - | -
ASNt2r: L-asparagine reversible transport via proton symport | L-asparagine [extracellular space] + H+ [extracellular space] <-> L-asparagine [cytosol] + H+ [cytosol] | several | - | - | -
ASPt2r: L-aspartate reversible transport via proton symport | L-aspartate(1-) [extracellular space] + H+ [extracellular space] <-> L-aspartate(1-) [cytosol] + H+ [cytosol] | several | - | - | -
BTNabc: Biotin transport via ABC system | ATP [cytosol] + Biotin [extracellular space] + H2O [cytosol] -> ADP [cytosol] + Biotin [cytosol] + H+ [cytosol] + phosphate [cytosol] | several | - | g.27741.CDS.1671 | -
CAt4i: Calcium transport via proton antiport, irreversible | calcium(2+) [extracellular space] + H+ [cytosol] -> calcium(2+) [cytosol] + H+ [extracellular space] | several | - | unknown gene | -
CBL1abc: Cob(1)alamin transport via ABC system | ATP [cytosol] + Cob(I)alamin [extracellular space] + H2O [cytosol] -> ADP [cytosol] + Cob(I)alamin [cytosol] + H+ [cytosol] + phosphate [cytosol] | several | 3.6.3.33 | unknown gene and g.27741.CDS.2619 and unknown gene and g.27741.CDS.2780 | -
CBL2abc: Cob(II)alamin transport via ABC system | ATP [cytosol] + Cob(II)alamin [extracellular space] + H2O [cytosol] -> ADP [cytosol] + Cob(II)alamin [cytosol] + H+ [cytosol] + phosphate [cytosol] | several | - | g.27741.CDS.2780 and unknown gene and g.27741.CDS.2619 | -
CD2abc1: cadmium transport out via ABC system | ATP [cytosol] + Cadmium [cytosol] + H2O [cytosol] -> ADP [cytosol] + Cadmium [extracellular space] + H+ [cytosol] + phosphate [cytosol] | several | 3.6.3.3, 3.6.3.46 | g.27741.CDS.792 or g.27741.CDS.167 or g.27741.CDS.1398 or g.27741.CDS.285 or g.27741.CDS.1021 | -
CD2t6r: cadmium transport out via antiport, reversible | Cadmium [cytosol] + H+ [extracellular space] + potassium [extracellular space] <-> Cadmium [extracellular space] + H+ [cytosol] + potassium [cytosol] | several | - | g.27741.CDS.2921 | -
Kt3r: potassium proton antiporter | H+ [extracellular space] + potassium [cytosol] <-> H+ [cytosol] + potassium [extracellular space] | several | - | g.27741.CDS.1505 or g.27741.CDS.1356 | -
ZN2t4: Zinc transport out via antiport | H+ [extracellular space] + potassium [extracellular space] + Zinc [cytosol] <-> H+ [cytosol] + potassium [cytosol] + Zinc [extracellular space] | several | - | g.27741.CDS.2921 | -
ZNabc: zinc transport via ABC system | ATP [cytosol] + H2O [cytosol] + Zinc [extracellular space] -> ADP [cytosol] + H+ [cytosol] + phosphate [cytosol] + Zinc [cytosol] | several | 3.6.3.5 | g.27741.CDS.986 and g.27741.CDS.1091 and g.27741.CDS.1006 | -
CGLYabc: L-cysteinylglycine transport via ABC system | ATP [cytosol] + L-cysteinylglycine [extracellular space] + H2O [cytosol] -> ADP [cytosol] + L-cysteinylglycine [cytosol] + H+ [cytosol] + phosphate [cytosol] | several | - | (g.27741.CDS.2312 or g.27741.CDS.1296 or g.27741.CDS.604) or g.27741.CDS.2924 or (g.27741.CDS.2676 or g.27741.CDS.1586) or g.27741.CDS.1146 or (g.27741.CDS.2474 or g.27741.CDS.73) | -
CHLt2r: choline transport via proton symport, reversible | Choline [extracellular space] + H+ [extracellular space] <-> Choline [cytosol] + H+ [cytosol] | several | - | g.27741.CDS.1489 | -
CO2t: CO2 Transporter via Diffusion | CO2 [extracellular space] <-> CO2 [cytosol] | several | - | unknown gene | -
COBALTt5: cobalt transport in/out via permease (no H+) | Co2+ [cytosol] <-> Co2+ [extracellular space] | several | - | unknown gene | -
CYSt2r: L-cysteine reversible transport via proton symport | L-cysteine [extracellular space] + H+ [extracellular space] <-> L-cysteine [cytosol] + H+ [cytosol] | several | - | - | -
CYTDt2r: Cytidine Transport in via Proton Symport, Reversible | Cytidine [extracellular space] + H+ [extracellular space] <-> Cytidine [cytosol] + H+ [cytosol] | several | - | - | -
DADNt2r: deoxyadenosine transport in via proton symport reversible | 2-deoxyadenosine [extracellular space] + H+ [extracellular space] <-> 2-deoxyadenosine [cytosol] + H+ [cytosol] | several | - | - | -
DALAt2r: D-Alanine Transport via Proton Symport | D-alanine [extracellular space] + H+ [extracellular space] <-> D-alanine [cytosol] + H+ [cytosol] | several | - | (g.27741.CDS.1528 or g.27741.CDS.9) or (unknown gene and (g.27741.CDS.9 or g.27741.CDS.1528)) | -
DAPabc: M-diaminopimelic acid ABC transport | meso-2,6-Diaminoheptanedioate [extracellular space] + ATP [cytosol] + H2O [cytosol] -> meso-2,6-Diaminoheptanedioate [cytosol] + ADP [cytosol] + H+ [cytosol] + phosphate [cytosol] | several | - | unknown gene | -
DCYTt2r: deoxycytidine transport in via proton symport reversible | Deoxycytidine [extracellular space] + H+ [extracellular space] <-> Deoxycytidine [cytosol] + H+ [cytosol] | several | - | - | -
DRIBabc: Deoxyribose transport via ABC system | ATP [cytosol] + 2-deoxy-D-ribose [extracellular space] + H2O [cytosol] -> ADP [cytosol] + 2-deoxy-D-ribose [cytosol] + H+ [cytosol] + phosphate [cytosol] | several | - | unknown genes and (g.27741.CDS.351 or g.27741.CDS.270) and (g.27741.CDS.630 or g.27741.CDS.599 or g.27741.CDS.512) | -
DSERt2r: d_Serine transport via proton symport | H+ [extracellular space] + D-serine [extracellular space] <-> H+ [cytosol] + D-serine [cytosol] | several | - | g.27741.CDS.9 or g.27741.CDS.1528 | -
D_LACt2: D-Lactate Transport via Proton Symport | H+ [extracellular space] + (R)-lactate [extracellular space] <-> H+ [cytosol] + (R)-lactate [cytosol] | several | - | - | -
ETOHt: Ethanol Reversible Transport | ethanol [extracellular space] <-> ethanol [cytosol] | several | - | - | -
FE2abc: iron (II) transport via ABC system | ATP [cytosol] + Fe2+ [extracellular space] + H2O [cytosol] -> ADP [cytosol] + Fe2+ [cytosol] + H+ [cytosol] + phosphate [cytosol] | several | - | g.27741.CDS.83 or g.27741.CDS.904 | -
FE2DH: Fe2 NAD oxidoreductase | 2 Fe2+ + H+ + NAD+ <-> 2 Fe3+ + NADH | cytosol | - | g.27741.CDS.3063 | -
FE3abc: iron (III) transport via ABC system | ATP [cytosol] + Fe3+ [extracellular space] + H2O [cytosol] -> ADP [cytosol] + Fe3+ [cytosol] + H+ [cytosol] + phosphate [cytosol] | several | 3.6.3.30 | unknown gene | -
FEDCabc: iron (III) dicitrate transport via ABC system | ATP [cytosol] + 2 Citrate [extracellular space] + Fe3+ [extracellular space] + H2O [cytosol] -> ADP [cytosol] + 2 Citrate [cytosol] + Fe3+ [cytosol] + H+ [cytosol] + phosphate [cytosol] | several | - | g.27741.CDS.168 or g.27741.CDS.2102 | -
FOLt: Folate transport via proton simport | Folate [extracellular space] + H+ [extracellular space] <-> Folate [cytosol] + H+ [cytosol] | several | - | unknown gene | -
FORt2r: formate transport in via proton symport | Formate [extracellular space] + H+ [extracellular space] <-> Formate [cytosol] + H+ [cytosol] | several | - | - | -
FRUpts: D-fructose transport via PEP:Pyr PTS | D-Fructose [extracellular space] + Phosphoenolpyruvate [cytosol] -> D-Fructose 1-phosphate [cytosol] + pyruvate [cytosol] | several | - | unknown gene and (g.27741.CDS.291 or g.27741.CDS.1725 or g.27741.CDS.648) and unknown gene and g.27741.CDS.1866 and unknown gene | -
GALTpts: Galactitol transport via PEP:Pyr PTS | galactitol [extracellular space] + Phosphoenolpyruvate [cytosol] -> Galactitol 1-phosphate [cytosol] + pyruvate [cytosol] | several | - | (g.27741.CDS.648 or g.27741.CDS.1725 or g.27741.CDS.291) and unknown gene and g.27741.CDS.1866 and unknown genes | -
GAMpts: D-glucosamine transport via PEP:Pyr PTS | D-Glucosamine [extracellular space] + Phosphoenolpyruvate [cytosol] -> D-Glucosamine 6-phosphate [cytosol] + pyruvate [cytosol] | several | - | g.27741.CDS.1866 and (g.27741.CDS.291 or g.27741.CDS.1725 or g.27741.CDS.648) | -
GCALDt: Glycoaldehydye reversible transport | glycolaldehyde [extracellular space] <-> glycolaldehyde [cytosol] | several | - | - | -
GLCabc: D-glucose transport via ABC system | ATP [cytosol] + D-glucose [extracellular space] + H2O [cytosol] -> ADP [cytosol] + D-glucose [cytosol] + H+ [cytosol] + phosphate [cytosol] | several | 3.6.3.17 | g.27741.CDS.1484 | -
GLCpts: D-glucose transport via PEP:Pyr PTS | D-glucose [extracellular space] + Phosphoenolpyruvate [cytosol] -> D-Glucose 6-phosphate [cytosol] + pyruvate [cytosol] | several | - | unknown genes and (g.27741.CDS.291 or g.27741.CDS.1725 or g.27741.CDS.648) and g.27741.CDS.1866 and unknown gene | -
GLNt2r: L-glutamine reversible transport via proton symport | L-glutamine [extracellular space] + H+ [extracellular space] <-> L-glutamine [cytosol] + H+ [cytosol] | several | - | - | -
GLUt2r: L-glutamate transport via proton symport, reversible | L-glutamate(1-) [extracellular space] + H+ [extracellular space] <-> L-glutamate(1-) [cytosol] + H+ [cytosol] | several | - | - | -
GLYASNabc: Glycyl-L-asparagine transport via ABC system | ATP [cytosol] + Glycyl-L-asparagine [extracellular space] + H2O [cytosol] -> ADP [cytosol] + Glycyl-L-asparagine [cytosol] + H+ [cytosol] + phosphate [cytosol] | several | - | (g.27741.CDS.604 or g.27741.CDS.1296 or g.27741.CDS.2312) or g.27741.CDS.2924 or (g.27741.CDS.2676 or g.27741.CDS.1586) or g.27741.CDS.1146 or (g.27741.CDS.73 or g.27741.CDS.2474) | -
GLYASPabc: Glycyl-L-aspartate transport via ABC system | ATP [cytosol] + Glycyl-L-aspartate [extracellular space] + H2O [cytosol] -> ADP [cytosol] + Glycyl-L-aspartate [cytosol] + H+ [cytosol] + phosphate [cytosol] | several | - | (g.27741.CDS.604 or g.27741.CDS.2312 or g.27741.CDS.1296) or g.27741.CDS.2924 or (g.27741.CDS.2676 or g.27741.CDS.1586) or g.27741.CDS.1146 or (g.27741.CDS.2474 or g.27741.CDS.73) | -
GLYBabc: Glycine betaine transport via ABC system | ATP [cytosol] + glycine betaine [extracellular space] + H2O [cytosol] -> ADP [cytosol] + glycine betaine [cytosol] + H+ [cytosol] + phosphate [cytosol] | several | - | g.27741.CDS.658 or g.27741.CDS.880 or g.27741.CDS.416 | -
GLYC3Pabc: sn-Glycerol 3-phosphate transport via ABC system | ATP [cytosol] + Glycerol 3-phosphate [extracellular space] + H2O [cytosol] -> ADP [cytosol] + Glycerol 3-phosphate [cytosol] + H+ [cytosol] + phosphate [cytosol] | several | 3.6.3.20 | g.27741.CDS.76 | -
GLYCYSabc: Gly-Cys ABC transporter | ATP [cytosol] + Gly-Cys [extracellular space] + H2O [cytosol] -> ADP [cytosol] + Gly-Cys [cytosol] + H+ [cytosol] + phosphate [cytosol] | several | - | (g.27741.CDS.604 or g.27741.CDS.1296 or g.27741.CDS.2312) or g.27741.CDS.2924 or (g.27741.CDS.1586 or g.27741.CDS.2676) or g.27741.CDS.1146 or (g.27741.CDS.73 or g.27741.CDS.2474) | -
GLYCt: Glycerol Transport via Channel | Glycerol [cytosol] <-> Glycerol [extracellular space] | several | - | g.27741.CDS.2599 | -
GLYGLNabc: Glycyl-L-glutamine transport via ABC system | ATP [cytosol] + Glycyl-L-glutamine [extracellular space] + H2O [cytosol] -> ADP [cytosol] + Glycyl-L-glutamine [cytosol] + H+ [cytosol] + phosphate [cytosol] | several | - | (g.27741.CDS.2312 or g.27741.CDS.1296 or g.27741.CDS.604) or g.27741.CDS.2924 or (g.27741.CDS.1586 or g.27741.CDS.2676) or g.27741.CDS.1146 or (g.27741.CDS.2474 or g.27741.CDS.73) | -
GLYGLUabc: Glycyl-L-glutamate transport via ABC system | ATP [cytosol] + Glycyl-L-glutamate [extracellular space] + H2O [cytosol] -> ADP [cytosol] + Glycyl-L-glutamate [cytosol] + H+ [cytosol] + phosphate [cytosol] | several | - | (g.27741.CDS.2312 or g.27741.CDS.1296 or g.27741.CDS.604) or g.27741.CDS.2924 or (g.27741.CDS.2676 or g.27741.CDS.1586) or g.27741.CDS.1146 or (g.27741.CDS.2474 or g.27741.CDS.73) | -
GLYLEUPEPT1tc: Transport of Glycylleucine by the Apical Pept1 Amino Acid Transporters | Glycylleucine [extracellular space] + H+ [extracellular space] -> Glycylleucine [cytosol] + H+ [cytosol] | several | - | (g.27741.CDS.604 or g.27741.CDS.1296 or g.27741.CDS.2312) or g.27741.CDS.2924 or (g.27741.CDS.2676 or g.27741.CDS.1586) or g.27741.CDS.1146 or (g.27741.CDS.73 or g.27741.CDS.2474) | -
GLYMETabc: Glycyl-L-methionine transport via ABC system | ATP [cytosol] + Glycyl-L-methionine [extracellular space] + H2O [cytosol] -> ADP [cytosol] + Glycyl-L-methionine [cytosol] + H+ [cytosol] + phosphate [cytosol] | several | - | (g.27741.CDS.604 or g.27741.CDS.2312 or g.27741.CDS.1296) or g.27741.CDS.2924 or (g.27741.CDS.2676 or g.27741.CDS.1586) or g.27741.CDS.1146 or (g.27741.CDS.2474 or g.27741.CDS.73) | -
GLYPHEabc: Glycyl-L-phenylalanine transport via ABC system | ATP [cytosol] + Glycylphenylalanine [extracellular space] + H2O [cytosol] -> ADP [cytosol] + Glycylphenylalanine [cytosol] + H+ [cytosol] + phosphate [cytosol] | several | - | (g.27741.CDS.1296 or g.27741.CDS.2312 or g.27741.CDS.604) or g.27741.CDS.2924 or (g.27741.CDS.2676 or g.27741.CDS.1586) or g.27741.CDS.1146 or (g.27741.CDS.73 or g.27741.CDS.2474) | -
GLYPROabc: Glycyl-L-proline transport via ABC system | ATP [cytosol] + Glycylproline [extracellular space] + H2O [cytosol] -> ADP [cytosol] + Glycylproline [cytosol] + H+ [cytosol] + phosphate [cytosol] | several | - | (g.27741.CDS.604 or g.27741.CDS.1296 or g.27741.CDS.2312) or g.27741.CDS.2924 or (g.27741.CDS.1586 or g.27741.CDS.2676) or g.27741.CDS.1146 or (g.27741.CDS.73 or g.27741.CDS.2474) | -
GLYTYRabc: Glycyl-L-tyrosine transport via ABC system | ATP [cytosol] + Glycyl-L-tyrosine [extracellular space] + H2O [cytosol] -> ADP [cytosol] + Glycyl-L-tyrosine [cytosol] + H+ [cytosol] + phosphate [cytosol] | several | - | (g.27741.CDS.2312 or g.27741.CDS.1296 or g.27741.CDS.604) or g.27741.CDS.2924 or (g.27741.CDS.2676 or g.27741.CDS.1586) or g.27741.CDS.1146 or (g.27741.CDS.2474 or g.27741.CDS.73) | -
GLYt2r: Glycine Reversible Transport via Proton Symport | Glycine [extracellular space] + H+ [extracellular space] <-> Glycine [cytosol] + H+ [cytosol] | several | - | g.27741.CDS.9 or g.27741.CDS.1528 | -
GUAt: Transport of Guanine | Guanine [extracellular space] <-> Guanine [cytosol] | several | - | - | -
GUAt2: guanine transport in via proton symport | Guanine [extracellular space] + H+ [extracellular space] -> Guanine [cytosol] + H+ [cytosol] | several | - | - | -
H2Ot: H2O Transport via Diffusion | H2O [extracellular space] <-> H2O [cytosol] | several | - | unknown gene | -
HEMEti: Heme transport via ABC system | ATP [cytosol] + H2O [cytosol] + Protoheme [extracellular space] -> ADP [cytosol] + H+ [cytosol] + Protoheme [cytosol] + phosphate [cytosol] | several | 3.6.3.41 | - | -
HG2abc: Mercury (Hg+2) ABC transporter | ATP [cytosol] + H2O [cytosol] + Hg2+ [cytosol] -> ADP [cytosol] + H+ [cytosol] + Hg2+ [extracellular space] + phosphate [cytosol] | several | - | g.27741.CDS.285 or g.27741.CDS.1021 or g.27741.CDS.792 or g.27741.CDS.167 or g.27741.CDS.1398 | -
HISt2r: L-histidine reversible transport via proton symport | H+ [extracellular space] + L-histidine [extracellular space] <-> H+ [cytosol] + L-histidine [cytosol] | several | - | - | -
HYXNti: Hypoxanthine transport irreversible | Hypoxanthine [extracellular space] -> Hypoxanthine [cytosol] | several | - | g.27741.CDS.752 | -
ILEabc: L-isoleucine transport via ABC system | ATP [cytosol] + H2O [cytosol] + L-isoleucine [extracellular space] -> ADP [cytosol] + H+ [cytosol] + L-isoleucine [cytosol] + phosphate [cytosol] | several | - | g.27741.CDS.439 or g.27741.CDS.820 or g.27741.CDS.938 or g.27741.CDS.938 | -
INSt: Transport of Inosine (Diffusion) | Inosine [extracellular space] <-> Inosine [cytosol] | several | - | - | -
ISOCAPRt2r: Isocaproate transport via proton symport | H+ [extracellular space] + Isocaproate [extracellular space] <-> H+ [cytosol] + Isocaproate [cytosol] | several | - | - | -
ISOVALt2r: Isovalerate transport via proton symport | H+ [extracellular space] + Isovalerate, 3-Methylbutanoate [extracellular space] <-> H+ [cytosol] + Isovalerate, 3-Methylbutanoate [cytosol] | several | - | - | -
LEUabc: L-leucine transport via ABC system | ATP [cytosol] + H2O [cytosol] + L-leucine [extracellular space] -> ADP [cytosol] + H+ [cytosol] + L-leucine [cytosol] + phosphate [cytosol] | several | - | g.27741.CDS.439 or g.27741.CDS.820 or g.27741.CDS.938 or g.27741.CDS.938 | -
LEUt2r: L-leucine reversible transport via proton symport | H+ [extracellular space] + L-leucine [extracellular space] <-> H+ [cytosol] + L-leucine [cytosol] | several | - | - | -
LYSt2r: L-lysine reversible transport via proton symport | H+ [extracellular space] + L-lysinium(1+) [extracellular space] <-> H+ [cytosol] + L-lysinium(1+) [cytosol] | several | - | - | -
L_LACt2r: L-Lactate Reversible Transport via Proton Symport | H+ [extracellular space] + (S)-lactate [extracellular space] <-> H+ [cytosol] + (S)-lactate [cytosol] | several | - | g.27741.CDS.1758 | -
MALTHXabc: maltohexaose transport via ABC system | ATP [cytosol] + H2O [cytosol] + Maltohexaose [extracellular space] -> ADP [cytosol] + H+ [cytosol] + Maltohexaose [cytosol] + phosphate [cytosol] | several | - | (g.27741.CDS.2392 or g.27741.CDS.1328) or (g.27741.CDS.1241 or g.27741.CDS.2728) or (g.27741.CDS.1484 or g.27741.CDS.1073) or g.27741.CDS.2266 | -
MALTTRabc: Maltotriose transport via ABC system | ATP [cytosol] + H2O [cytosol] + maltotriose [extracellular space] -> ADP [cytosol] + H+ [cytosol] + maltotriose [cytosol] + phosphate [cytosol] | several | 3.6.3 | (g.27741.CDS.1241 or g.27741.CDS.2728) and (g.27741.CDS.1328 or g.27741.CDS.2392) and (g.27741.CDS.1484 or g.27741.CDS.1073) and g.27741.CDS.2266 | -
MALTabc: maltose transport via ABC system | ATP [cytosol] + H2O [cytosol] + Maltose [extracellular space] -> ADP [cytosol] + H+ [cytosol] + Maltose [cytosol] + phosphate [cytosol] | several | 3.6.3.19 | (g.27741.CDS.1073 or g.27741.CDS.1484) or g.27741.CDS.1484 or (g.27741.CDS.2266 and (g.27741.CDS.1328 or g.27741.CDS.2392) and (g.27741.CDS.2728 or g.27741.CDS.1241)) | -
MALTpts: maltose transport via PEP:Pyr PTS | Maltose [extracellular space] + Phosphoenolpyruvate [cytosol] -> Maltose 6-phosphate [cytosol] + pyruvate [cytosol] | several | - | unknown gene and (g.27741.CDS.648 or g.27741.CDS.291 or g.27741.CDS.1725) and g.27741.CDS.1866 and unknown gene | -
MANpts: D-mannose transport via PEP:Pyr PTS | D-Mannose [extracellular space] + Phosphoenolpyruvate [cytosol] -> D-Mannose 6-phosphate [cytosol] + pyruvate [cytosol] | several | - | unknown genes and g.27741.CDS.1866 and unknown gene and (g.27741.CDS.291 or g.27741.CDS.1725 or g.27741.CDS.648) | -
METALAabc: L-methionyl-L-alanine transport via ABC system | ATP [cytosol] + H2O [cytosol] + L-methionyl-L-alanine [extracellular space] -> ADP [cytosol] + H+ [cytosol] + L-methionyl-L-alanine [cytosol] + phosphate [cytosol] | several | - | (g.27741.CDS.604 or g.27741.CDS.1296 or g.27741.CDS.2312) or g.27741.CDS.2924 or (g.27741.CDS.1586 or g.27741.CDS.2676) or g.27741.CDS.1146 or (g.27741.CDS.2474 or g.27741.CDS.73) | -
METDabc: D-methionine transport via ABC system | ATP [cytosol] + H2O [cytosol] + D-Methionine [extracellular space] -> ADP [cytosol] + H+ [cytosol] + D-Methionine [cytosol] + phosphate [cytosol] | several | - | g.27741.CDS.2155 and g.27741.CDS.2382 and unknown gene | -
METSOX1abc: L-methionine S-oxide transport via ABC system | ATP [cytosol] + H2O [cytosol] + L-Methionine Sulfoxide [extracellular space] -> ADP [cytosol] + H+ [cytosol] + L-Methionine Sulfoxide [cytosol] + phosphate [cytosol] | several | - | g.27741.CDS.2382 and g.27741.CDS.2155 and unknown gene | -
METSOXR1r: L-methionine-S-oxide reductase, reversible | L-Methionine Sulfoxide + Reduced thioredoxin <-> H2O + L-methionine + Oxidized thioredoxin | cytosol | - | g.27741.CDS.733 | -
METt2r: L-methionine reversible transport via proton symport | H+ [extracellular space] + L-methionine [extracellular space] <-> H+ [cytosol] + L-methionine [cytosol] | several | - | - | -
METSOX2abc: L-methionine R-oxide transport via ABC system | ATP [cytosol] + H2O [cytosol] + L-methionine-R-sulfoxide [extracellular space] -> ADP [cytosol] + H+ [cytosol] + L-methionine-R-sulfoxide [cytosol] + phosphate [cytosol] | several | - | g.27741.CDS.2155 and g.27741.CDS.2382 and unknown gene | -
METabc: L-methionine transport via ABC system | ATP [cytosol] + H2O [cytosol] + L-methionine [extracellular space] -> ADP [cytosol] + H+ [cytosol] + L-methionine [cytosol] + phosphate [cytosol] | several | - | g.27741.CDS.2155 and g.27741.CDS.2382 and unknown gene | -
MK8t: Menaquinone Secretion/ Uptake (Menaquinone 8) | Menaquinone 8 [cytosol] <-> Menaquinone 8 [extracellular space] | several | - | - | -
MNLpts: mannitol transport via PEP:Pyr PTS | D-Mannitol [extracellular space] + Phosphoenolpyruvate [cytosol] -> D-Mannitol 1-phosphate [cytosol] + pyruvate [cytosol] | several | - | g.27741.CDS.1227 and (g.27741.CDS.648 or g.27741.CDS.291 or g.27741.CDS.1725) and g.27741.CDS.1323 and g.27741.CDS.1866 and g.27741.CDS.1227 | -
MNabc: manganese transport via ABC system | ATP [cytosol] + H2O [cytosol] + Mn2+ [extracellular space] -> ADP [cytosol] + H+ [cytosol] + Mn2+ [cytosol] + phosphate [cytosol] | several | 3.6.3.35 | g.27741.CDS.593 and g.27741.CDS.775 and unknown genes | -
NACt2r: Nicotinic acid transport by proton symport reversible | H+ [cytosol] + Nicotinate [cytosol] <-> H+ [extracellular space] + Nicotinate [extracellular space] | several | - | - | -
NAt3_1: Sodium Proton Antiporter (H:Na Is 1:1) | H+ [extracellular space] + Sodium [cytosol] <-> H+ [cytosol] + Sodium [extracellular space] | several | - | g.27741.CDS.292 or (unknown gene and g.27741.CDS.292) | -
NH4tb: Transport of Ammonium ion | Ammonium [extracellular space] <-> Ammonium [cytosol] | several | - | - | -
NO2t2: nitrite transport in via proton symport, irreversible | H+ [extracellular space] + Nitrite [extracellular space] -> H+ [cytosol] + Nitrite [cytosol] | several | - | g.27741.CDS.18 or g.27741.CDS.405 | -
NO3t2: nitrate transport in via proton symport | H+ [extracellular space] + Nitrate [extracellular space] -> H+ [cytosol] + Nitrate [cytosol] | several | - | g.27741.CDS.405 or g.27741.CDS.18 | -
O2t: O2 Transport (Diffusion) | O2 [extracellular space] <-> O2 [cytosol] | several | - | unknown gene | -
OCDCEAtr: Fatty Acid Transport via Diffusion | octadecenoate (n-C18:1) [extracellular space] <-> octadecenoate (n-C18:1) [cytosol] | several | - | - | -
ORNt2r: orntithine reversible transport in via proton symport | H+ [extracellular space] + Ornithine [extracellular space] <-> H+ [cytosol] + Ornithine [cytosol] | several | - | - | -
PBt: Lead (Pb+2) ABC transporter | ATP [cytosol] + H2O [cytosol] + Lead [cytosol] -> ADP [cytosol] + H+ [cytosol] + Lead [extracellular space] + phosphate [cytosol] | several | - | g.27741.CDS.1398 or g.27741.CDS.167 or g.27741.CDS.792 or g.27741.CDS.1021 or g.27741.CDS.285 | -
PHEt2r: L-phenylalanine reversible transport via proton symport | H+ [extracellular space] + L-phenylalanine [extracellular space] <-> H+ [cytosol] + L-phenylalanine [cytosol] | several | - | - | -
PIabc: phosphate transport via ABC system | ATP [cytosol] + H2O [cytosol] + phosphate [extracellular space] -> ADP [cytosol] + H+ [cytosol] + 2 phosphate [cytosol] | several | 3.6.3.27 | g.27741.CDS.679 and g.27741.CDS.743 and g.27741.CDS.371 and g.27741.CDS.806 | -
PIt6b: Transport of Orthophosphate | H+ [extracellular space] + phosphate [extracellular space] <-> H+ [cytosol] + phosphate [cytosol] | several | - | g.27741.CDS.535 | -
PPAt2r: Propionate transport via proton symport reversible | H+ [cytosol] + propionate [cytosol] <-> H+ [extracellular space] + propionate [extracellular space] | several | - | - | -
PPIt2e: Diphosphate export via proton symport | H+ [cytosol] + Diphosphate [cytosol] -> H+ [extracellular space] + Diphosphate [extracellular space] | several | - | g.27741.CDS.535 | -
PROabc: L-proline transport via ABC system | ATP [cytosol] + H2O [cytosol] + L-proline [extracellular space] -> ADP [cytosol] + H+ [cytosol] + phosphate [cytosol] + L-proline [cytosol] | several | - | g.27741.CDS.658 or g.27741.CDS.880 | -
PROt2r: L-Proline Reversible Transport via Proton Symport | H+ [extracellular space] + L-proline [extracellular space] <-> H+ [cytosol] + L-proline [cytosol] | several | - | - | -
PROt4: Na+/Proline-L Symporter | Sodium [extracellular space] + L-proline [extracellular space] -> Sodium [cytosol] + L-proline [cytosol] | several | - | g.27741.CDS.2011 | -
PYDAMabc: Pyridoxamine transport via ECF transporter | ATP [cytosol] + H2O [cytosol] + Pyridoxamine [extracellular space] -> ADP [cytosol] + H+ [cytosol] + phosphate [cytosol] + Pyridoxamine [cytosol] | several | - | - | -
PYDXNabc: Pyridoxine transport via ECF transporter | ATP [cytosol] + H2O [cytosol] + Pyridoxine [extracellular space] -> ADP [cytosol] + H+ [cytosol] + phosphate [cytosol] + Pyridoxine [cytosol] | several | - | - | -
PYDXabc: Pyridoxal transport via ECF transporter | ATP [cytosol] + H2O [cytosol] + Pyridoxal [extracellular space] -> ADP [cytosol] + H+ [cytosol] + phosphate [cytosol] + Pyridoxal [cytosol] | several | - | - | -
Q8abc: Ubiquinone-8 uptake via ABC transporter | ATP [cytosol] + H2O [cytosol] + Ubiquinone-8 [extracellular space] -> ADP [cytosol] + H+ [cytosol] + phosphate [cytosol] + Ubiquinone-8 [cytosol] | several | - | - | -
RAFFabc: raffinose transport via ABC system (import) | ATP [cytosol] + H2O [cytosol] + Raffinose [extracellular space] -> ADP [cytosol] + H+ [cytosol] + phosphate [cytosol] + Raffinose [cytosol] | several | - | - | -
RIBFLVt2r: riboflavin transport in via proton symport reversible | H+ [extracellular space] + Riboflavin [extracellular space] <-> H+ [cytosol] + Riboflavin [cytosol] | several | - | unknown gene | -
SALCpts: salicin transport via PEP:Pyr PTS | Phosphoenolpyruvate [cytosol] + Salicin [extracellular space] -> pyruvate [cytosol] + Salicin 6-phosphate [cytosol] | several | - | g.27741.CDS.1866 and g.27741.CDS.748 and (g.27741.CDS.291 or g.27741.CDS.1725 or g.27741.CDS.648) and g.27741.CDS.748 and g.27741.CDS.748 | -
SBTpts: D sorbitol transport via PEPPyr PTS | Phosphoenolpyruvate [cytosol] + D-glucitol [extracellular space] -> pyruvate [cytosol] + D-Sorbitol 6-phosphate [cytosol] | several | - | (g.27741.CDS.291 or g.27741.CDS.1725 or g.27741.CDS.648) and g.27741.CDS.2300 and g.27741.CDS.2635 and g.27741.CDS.2510 and g.27741.CDS.1866 | -
SERt2r: L-serine reversible transport via proton symport | H+ [extracellular space] + L-serine [extracellular space] <-> H+ [cytosol] + L-serine [cytosol] | several | - | g.27741.CDS.1528 or g.27741.CDS.9 | -
SHEMEabc: Siroheme transport via ABC system | ATP [cytosol] + H2O [cytosol] + Siroheme [extracellular space] -> ADP [cytosol] + H+ [cytosol] + phosphate [cytosol] + Siroheme [cytosol] | several | - | - | -
SO4t2: sulfate transport in via proton symport | H+ [extracellular space] + sulfate [extracellular space] <-> H+ [cytosol] + sulfate [cytosol] | several | - | unknown gene | -
SPMDabc: spermidine transport via ABC system | ATP [cytosol] + H2O [cytosol] + Spermidine [extracellular space] -> ADP [cytosol] + H+ [cytosol] + phosphate [cytosol] + Spermidine [cytosol] | several | 3.6.3.31 | unknown gene | -
SUCCt2r: succinate transport via proton symport | H+ [extracellular space] + Succinate [extracellular space] <-> H+ [cytosol] + Succinate [cytosol] | several | - | - | -
SUCpts: sucrose transport via PEP:Pyr PTS | Phosphoenolpyruvate [cytosol] + Sucrose [extracellular space] -> pyruvate [cytosol] + Sucrose 6-phosphate [cytosol] | several | - | unknown genes and g.27741.CDS.1866 and (g.27741.CDS.648 or g.27741.CDS.1725 or g.27741.CDS.291) | -
THMDt2r: Thymidine Transport in via Proton Symport Reversible | H+ [extracellular space] + Thymidine [extracellular space] <-> H+ [cytosol] + Thymidine [cytosol] | several | - | - | -
THMt3: Thiamine Transport in via Proton Antiport | H+ [cytosol] + Thiamin [extracellular space] <-> H+ [extracellular space] + Thiamin [cytosol] | several | - | unknown gene | -
THRt2r: L-threonine reversible transport via proton symport | H+ [extracellular space] + L-threonine [extracellular space] <-> H+ [cytosol] + L-threonine [cytosol] | several | - | - | -
TREpts: trehalose transport via PEP:Pyr PTS | Phosphoenolpyruvate [cytosol] + Trehalose [extracellular space] -> pyruvate [cytosol] + alpha,alpha-Trehalose 6-phosphate [cytosol] | several | 2.7.1.69 | unknown gene and g.27741.CDS.1866 and unknown gene and (g.27741.CDS.648 or g.27741.CDS.291 or g.27741.CDS.1725) | -
TRPt2r: L-tryptophan reversible transport via proton symport | H+ [extracellular space] + L-tryptophan [extracellular space] <-> H+ [cytosol] + L-tryptophan [cytosol] | several | - | unknown gene | -
TYRt2r: L-tyrosine reversible transport via proton symport | H+ [extracellular space] + L-tyrosine [extracellular space] <-> H+ [cytosol] + L-tyrosine [cytosol] | several | - | - | -
URAt2: uracil transport in via proton symport | H+ [extracellular space] + uracil [extracellular space] -> H+ [cytosol] + uracil [cytosol] | several | - | g.27741.CDS.169 | -
URIt2r: Uridine Transport in via Proton Symport Reversible | H+ [extracellular space] + Uridine [extracellular space] <-> H+ [cytosol] + Uridine [cytosol] | several | - | - | -
VALabc: L-valine transport via ABC system | ATP [cytosol] + H2O [cytosol] + L-valine [extracellular space] -> ADP [cytosol] + H+ [cytosol] + phosphate [cytosol] + L-valine [cytosol] | several | - | g.27741.CDS.439 or g.27741.CDS.820 or g.27741.CDS.938 or g.27741.CDS.938 | -
VALt2r: L-valine reversible transport via proton symport | H+ [extracellular space] + L-valine [extracellular space] <-> H+ [cytosol] + L-valine [cytosol] | several | - | - | -
XYLt: D-Xylose Reversible Transport | aldehydo-D-xylose [extracellular space] <-> aldehydo-D-xylose [cytosol] | several | - | g.27741.CDS.2249 or (g.27741.CDS.2640 and unknown gene) | -
r2137: Major Facilitator(MFS) TCDB:2.A.1.14.6 | Chloride [extracellular space] <-> Chloride [cytosol] | several | - | g.27741.CDS.26 | -
Cuabc: Copper transport via ABC system | ATP [cytosol] + Cu2+ [extracellular space] + H2O [cytosol] -> ADP [cytosol] + Cu2+ [cytosol] + H+ [cytosol] + phosphate [cytosol] | several | 3.6.3.4 | g.27741.CDS.167 or g.27741.CDS.1398 or g.27741.CDS.792 or g.27741.CDS.1021 or g.27741.CDS.285 | -
Cut1: Copper export via ATPase | ATP [cytosol] + Cu2+ [cytosol] + H2O [cytosol] -> ADP [cytosol] + Cu2+ [extracellular space] + H+ [cytosol] + phosphate [cytosol] | several | 3.6.3, 3.6.3.4 | g.27741.CDS.792 or g.27741.CDS.1398 or g.27741.CDS.167 or g.27741.CDS.285 or g.27741.CDS.1021 | -
MG2abc: magnesium transport via ABC system | ATP [cytosol] + H2O [cytosol] + magnesium [extracellular space] -> ADP [cytosol] + H+ [cytosol] + magnesium [cytosol] + phosphate [cytosol] | several | 3.6.3.2 | unknown gene | -
MGt5: magnesium transport in/out via permease (no H+) | magnesium [cytosol] <-> magnesium [extracellular space] | several | - | g.27741.CDS.1560 or g.27741.CDS.402 | -
RIBABCte: D-ribose transport out via ABC system | ATP [cytosol] + H2O [cytosol] + D-ribose [cytosol] -> ADP [cytosol] + H+ [cytosol] + phosphate [cytosol] + D-ribose [extracellular space] | several | - | (g.27741.CDS.351 or g.27741.CDS.270) and unknown genes and (g.27741.CDS.599 or g.27741.CDS.512 or g.27741.CDS.630) | -
RIBabc: D-ribose transport via ABC system | ATP [cytosol] + H2O [cytosol] + D-ribose [extracellular space] -> ADP [cytosol] + H+ [cytosol] + phosphate [cytosol] + D-ribose [cytosol] | several | 3.6.3.17 | unknown genes and (g.27741.CDS.270 or g.27741.CDS.351) and (g.27741.CDS.630 or g.27741.CDS.512 or g.27741.CDS.599) | -

Genes: g.27741.CDS.648, g.27741.CDS.291, g.27741.CDS.1725, g.27741.CDS.1866, g.27741.CDS.2780, g.27741.CDS.2619, g.27741.CDS.2312, g.27741.CDS.1296, g.27741.CDS.604, g.27741.CDS.2924, g.27741.CDS.2676, g.27741.CDS.1586, g.27741.CDS.1146, g.27741.CDS.2474, g.27741.CDS.73, g.27741.CDS.748, g.27741.CDS.1484, g.27741.CDS.1671, g.27741.CDS.792, g.27741.CDS.167, g.27741.CDS.1398, g.27741.CDS.285, g.27741.CDS.1021, g.27741.CDS.2921, g.27741.CDS.1489, g.27741.CDS.1528, g.27741.CDS.9, g.27741.CDS.351, g.27741.CDS.270, g.27741.CDS.630, g.27741.CDS.599, g.27741.CDS.512, g.27741.CDS.3063, g.27741.CDS.83, g.27741.CDS.904, g.27741.CDS.168, g.27741.CDS.2102, g.27741.CDS.658, g.27741.CDS.880, g.27741.CDS.416, g.27741.CDS.76, g.27741.CDS.2599, g.27741.CDS.752, g.27741.CDS.439, g.27741.CDS.820, g.27741.CDS.938, g.27741.CDS.1505, g.27741.CDS.1356, g.27741.CDS.1758, g.27741.CDS.2392, g.27741.CDS.1328, g.27741.CDS.1241, g.27741.CDS.2728, g.27741.CDS.1073, g.27741.CDS.2266, g.27741.CDS.2155, g.27741.CDS.2382, g.27741.CDS.733, g.27741.CDS.1560, g.27741.CDS.402, g.27741.CDS.1227, g.27741.CDS.1323, g.27741.CDS.593, g.27741.CDS.775, g.27741.CDS.292, g.27741.CDS.18, g.27741.CDS.405, g.27741.CDS.679, g.27741.CDS.743, g.27741.CDS.371, g.27741.CDS.806, g.27741.CDS.535, g.27741.CDS.2011, g.27741.CDS.2300, g.27741.CDS.2635, g.27741.CDS.2510, g.27741.CDS.169, g.27741.CDS.2249, g.27741.CDS.2640, g.27741.CDS.986, g.27741.CDS.1091, g.27741.CDS.1006, g.27741.CDS.26